One subsystem of Path2Models BMID000000140676, a genome-scale metabolic model of Pyrolobus fumarii (strain DSM 11204 / 1A): 1 reaction and 2 genes.
The model assigns no subsystems; reactions are grouped by the KEGG pathway of their KEGG reaction, so a group may be only a fragment of its pathway. Arrows are two-way because the pipeline did not curate directions.

reaction | equation | compartment | EC | gene rule | PMID
L-glutamate:NAD+ oxidoreductase (deaminating) | H2O + NAD(+) + L-glutamate <-> H(+) + NADH(2-) + NH4(+) + 2-oxoglutarate | intracellular | 1.4.1.2, 1.4.1.3, 1.4.1.4 | PYRFU_RS00395 [Pyrfu_0077] or PYRFU_RS02975 [Pyrfu_0606] | -

Subsystem: Taurine and hypotaurine metabolism